AGORA2 Streptococcus agalactiae STIR CD 26, a genome-scale metabolic model of Streptococcus agalactiae STIR CD 26: subsystems with one or two reactions

1. 4-oxalocrotonate tautomerase, EC 5.3.2.6
   2-Hydroxymuconate <-> 4-Oxalocrotonate  (cytosol)
   Genes: SAG0130_RS111975
2. 4-carboxymuconolactone decarboxylase, EC 4.1.1.44
   2-Carboxy-2,5-dihydro-5-oxofuran-2-acetate + H+ -> 5-Oxo-4,5-dihydrofuran-2-acetate + CO2  (cytosol)
   Genes: SAG0130_RS118630 or QOR44_RS02390 [WP_000660666.1]
Subsystem: Benzoate degradation

1. 2-Isopentenyl-diphosphate:ATP delta2-isopentenyltransferase
   ATP + Dimethylallyl diphosphate + H+ <-> Isopentenyladenosine-5-triphosphate + Diphosphate  (cytosol)
   Genes: SAG0130_RS111800 or WP_000690159.1
2. 2-Isopentenyl-diphosphate:ADP delta2-isopentenyltransferase
   ADP + Dimethylallyl diphosphate + H+ <-> Isopnetenyladenosine-5-diphosphate + Diphosphate  (cytosol)
   Genes: SAG0130_RS111800 or WP_000690159.1
Subsystem: Zeatin biosynthesis

1. (3S)-3-Hydroxyacyl-CoA:NAD+ oxidoreductase
   (Hydroxymethylphenyl)succinyl-CoA + NAD+ <-> Benzoylsuccinyl-CoA + H+ + NADH  (cytosol)
   Genes: SAG0130_RS114535
2. 4-Carboxymethyl-4-methylbut-2-en-1,4-olide methylmutase
   4-Methylmuconolactone <-> 3-Methylmuconolactone  (cytosol)
   Genes: WP_001182531.1
Subsystem: Toluene degradation

1. 3-Hydroxypropionyl-CoA hydro-lyase
   3-hydroxypropanoyl-CoA(4-) <-> H2O + acryloyl-CoA(4-)  (cytosol)
   Genes: WP_000667368.1
Subsystem: Carbon fixation pathways in prokaryotes

1. 4-Nitrophenyl phosphate phosphohydrolase, EC 3.1.3.1, 3.1.3.2, 3.1.3.41
   4-nitrophenyl phosphate(2-) + H2O -> H+ + phosphate + 4-Hydroxynitrobenzene, p-Nitrophenol  (cytosol)
   Genes: QOR44_RS06790 [WP_000721261.1]
2. Mandelonitrile benzaldehyde-lyase
   Benzaldehyde cyanohydrin <-> Benzaldehyde + hydrogen cyanide  (cytosol)
   Genes: WP_000934325.1
Subsystem: Aminobenzoate degradation

1. CMP-N-acetylneuraminate:alpha-N-acetylneuraminyl-2,3-beta-D-galactoside alpha-2,8-N-acetylneuraminyltransferase
   CMP-N-acetyl-beta-neuraminate(2-) + alpha-N-acetylneuraminosyl-(2->3)-beta-D-galactosyl-(1->4)-beta-D-glucosylceramide(1-) <-> CMP + GD3 + H+  (cytosol)
   Genes: SAG0130_RS116830
2. CMP-N-acetylneuraminate:alpha-N-acetylneuraminyl-2,3-beta-D-galactoside alpha-2,8-N-acetylneuraminyltransferase
   alpha-N-Acetylneuraminyl-2,3-beta-D-galactosyl-R + CMP-N-acetyl-beta-neuraminate(2-) <-> alpha-N-Acetylneuraminyl-2,8-alpha-N-acetylneuraminyl-2,3-beta-D- galactosyl-R + CMP + H+  (cytosol)
   Genes: SAG0130_RS116830
Subsystem: N-glycan degradation

1. L-ascorbate 6-phosphate lactonase, EC 3.1.1.-
   L-ascorbate-6-phosphate + H2O -> 3-keto-L-gulonate-6-phosphate + H+  (cytosol)
   Genes: SAG0130_RS113845
2. galactarate dehydratase, EC 4.2.1.42
   D-Galactarate -> 5-Dehydro-4-deoxy-D-glucarate + H2O  (cytosol)
   Genes: SAG0130_RS111540 or SAG0130_RS110770 or WP_000134281.1
Subsystem: Ascorbate and aldarate metabolism

1. biotin-carboxyl-carrier-protein:carbon-dioxide ligase (ADP-forming)
   Holocarboxylase (biotin covalent bound to Lys residue of apoC) + ATP + Bicarbonate -> ADP + Carboxybiotin-carboxyl-carrier protein + H+ + phosphate  (cytosol)
   Genes: (unknown gene and SAG0130_RS116650 and SAG0130_RS116660 and SAG0130_RS112720) or WP_001084008.1
2. Biotin synthase, EC 2.8.1.6
   S-Adenosyl-L-methionine + Dethiobiotin + Sulfur -> Biotin + 5-Deoxyadenosine + H+ + L-methionine  (cytosol)
   Genes: 1154854.3.320.peg
Subsystem: Biotin metabolism

1. biuret amidohydrolase
   Biuret + H2O <-> Allophanate + Ammonium  (cytosol)
   Genes: SAG0130_RS114055 or SAG0130_RS111115 or def [WP_001272875.1] or WP_000594935.1
2. Biuret amidohydrolase
   Biuret + H2O + H+ <-> CO2 + Ammonium + Urea  (cytosol)
   Genes: SAG0130_RS111115 or SAG0130_RS114055 or def [WP_001272875.1] or WP_000594935.1
Subsystem: Atrazine degradation

1. (3S)-citryl-CoA oxaloacetate-lyase (acetyl-CoA-forming)
   (3S)-Citryl-CoA <-> Acetyl-CoA + H+ + Oxaloacetate  (cytosol)
   Genes: SAG0130_RS119250 or WP_000134312.1
2. methyloxaloacetate carboxy-lyase (2-oxobutanoate-forming)
   2-Oxobutanoate + CO2 <-> H+ + Methyloxaloacetate  (cytosol)
   Genes: SAG0130_RS111070 or WP_000348826.1
Subsystem: C5-branched dibasic acid metabolism

1. 3alpha,7alpha,24-trihydroxy-5beta-cholestanoyl-CoA oxidoreductase (NAD)
   25(S)-trihydroxycoprostanoyl-CoA + NAD+ <-> 3a,7a-Dihydroxy-5b-24-oxocholestanoyl-CoA + H+ + NADH  (cytosol)
   Genes: SAG0130_RS114535
Subsystem: Steroid metabolism

1. glutamyl-tRNA reductase, EC 1.2.1.70
   L-Glutamyl-tRNA(Glu) + H+ + NADPH -> L-Glutamate 1-semialdehyde + NADP+ + tRNA (Glu)  (cytosol)
2. Glutamyl-tRNA synthetase, EC 6.1.1.17
   ATP + L-glutamate + tRNA (Glu) -> AMP + L-Glutamyl-tRNA(Glu) + Diphosphate  (cytosol)
   Genes: SAG0130_RS115300
Subsystem: tRNA Charging

1. Sphingomyelin Phosphodiesterase, EC 3.1.4.12
   H2O + sphingomyelin betaine -> choline phosphate(1-) + N-acylsphingosine + H+  (cytosol)
   Genes: SAG0130_RS118760 or WP_000033928.1
Subsystem: Sphingolipid metabolism

1. Propanoyl Coenzyme A C-Acyltransferase cytosolic
   3a,7a-Dihydroxy-5b-24-oxocholestanoyl-CoA + CoA -> chenodeoxycholoyl coenzyme a + Propanoyl-CoA  (cytosol)
   Genes: WP_000136503.1
2. Alcohol Dehydrogenase Bile Acid Biosynthesis
   NAD+ + 5beta-cholestane-3alpha,7alpha,26-triol <-> H+ + NADH + 3alpha,7alpha-dihydroxy-5beta-cholestan-26-al  (cytosol)
   Genes: SAG0130_RS117100 or SAG0130_RS117095 or QOR44_RS07990 [WP_001200719.1]
Subsystem: Bile acid synthesis

1. isochorismatase, EC 3.3.2.1
   H2O + Isochorismate -> 2,3-Dihydro-2,3-dihydroxybenzoate + Pyruvate  (cytosol)
   Genes: WP_000158740.1 or SAG0130_RS114600 or WP_000128173.1
Subsystem: Biosynthesis of siderophore group nonribosomal peptides

1. 3-deoxy-manno-octulosonate cytidylyltransferase, EC 2.7.7.38
   CTP + 3-Deoxy-D-manno-2-octulosonate -> CMP-3-deoxy-D-manno-octulosonate + Diphosphate  (cytosol)
   Genes: SAG0130_RS114105 or WP_000664683.1
2. dTDP-4-dehydrorhamnose reductase, reversible, EC 1.1.1.133
   dTDP-4-dehydro-6-deoxy-L-mannose(2-) + H+ + NADPH <-> dTDP-L-rhamnose + NADP+  (cytosol)
   Genes: SAG0130_RS111580 or SAG0130_RS111580
Subsystem: Lipopolysaccharide biosynthesis

1. [Protein]-L-serine epimerase
   Protein serine <-> [Protein]-D-serine  (cytosol)
   Genes: WP_000378349.1 or SAG0130_RS117985
2. ATP:protein-L-histidine N(pi)-phosphotransferase
   ATP + Protein histidine -> ADP + H+ + Protein N-pros-phosphohistidine  (cytosol)
   Genes: WP_000047534.1 or SAG0130_RS115020
Subsystem: Histone phosphorylation

1. cis-2-Methyl-5-isopropylhexa-2,5-dienal dehydrogenase
   cis-2-Methyl-5-isopropylhexa-2,5-dienal + H2O + NAD+ <-> cis-2-Methyl-5-isopropylhexa-2,5-dienoic acid + 2 H+ + NADH  (cytosol)
   Genes: WP_000542450.1 or SAG0130_RS112090
2. trans-2-Methyl-5-isopropylhexa-2,5-dienal dehydrogenase
   H2O + NAD+ + trans-2-Methyl-5-isopropylhexa-2,5-dienal <-> 2 H+ + NADH + trans-2-Methyl-5-isopropylhexa-2,5-dienoic acid  (cytosol)
   Genes: WP_000542450.1 or SAG0130_RS112090
Subsystem: Limonene and pinene degradation

1. N-Methyl-2-oxoglutaramate methylamidohydrolase
   H2O + N-Methyl-2-oxoglutaramate <-> 2-Oxoglutarate + methylammonium  (cytosol)
   Genes: WP_000392202.1 or WP_000231328.1 or WP_000824616.1
Subsystem: Primary amine metabolism

1. ITP oxaloacetate carboxy lyase adding ITP phosphoenolpyruvate forming, irreversible
   ITP(3-) + Oxaloacetate -> CO2 + IDP(3-) + Phosphoenolpyruvate  (cytosol)
   Genes: SAG0130_RS112040 or WP_000595814.1
Subsystem: Citric acid cycle

1. Oxaloacetate Decarboxylase, EC 1.1.1.38, 1.1.1.40, 4.1.1.-, 4.1.1.3
   H+ + Oxaloacetate -> CO2 + Pyruvate  (cytosol)
   Genes: SAG0130_RS111070 or WP_000348826.1
2. ATP:(R)-Glycerate 3-Phosphotransferase Ec:2.7.1.31
   ATP + D-glycerate -> 3-Phospho-D-glycerate + ADP + H+  (cytosol)
   Genes: SAG0130_RS0110515 or WP_000869908.1 or SAG0130_RS112890
Subsystem: Unassigned

1. (Z)-phenylacetaldehyde-oxime hydro-lyase
   (Z)-Phenylacetaldehyde oxime <-> Benzyl cyanide + H2O  (cytosol)
   Genes: WP_000625941.1 or SAG0130_RS114480 or WP_000369171.1
Subsystem: Cyanoamino acid metabolism

1. Inorganic Diphosphatase, EC 3.6.1.1
   H2O + Diphosphate -> H+ + 2 phosphate  (cytosol)
   Genes: SAG0130_RS111440 or QOR44_RS06870 [WP_000036019.1]
Subsystem: Oxidative phosphorylation

1. RE1944, EC 2.3.1.65
   ATP + Lipoate <-> lipoyl-AMP(1-) + Diphosphate  (cytosol)
   Genes: SAG0130_RS112075 or SAG0130_RS112475
Subsystem: Lipoate metabolism

1. Se-Adenosylselenohomocysteine Hydrolase, EC 3.3.1.1
   H2O + Se-Adenosylselenohomocysteine -> Adenosine + Selenohomocysteine  (cytosol)
   Genes: SAG0130_RS114600 or WP_000158740.1 or WP_000128173.1
2. Selenate Adenylyltransferase, EC 2.7.7.4
   ATP + H+ + selenate -> Adenylylselenate + Diphosphate  (cytosol)
   Genes: WP_000802346.1
Subsystem: Selenoamino acid metabolism

1. Superoxide Dismutase, EC 1.15.1.1
   2 H+ + 2 superoxide -> Hydrogen peroxide + O2  (cytosol)
   Genes: SAG0130_RS112915
2. hydrogen peroxide reductase (thioredoxin), EC 1.11.1.7
   Hydrogen peroxide + Reduced thioredoxin -> 2 H2O + Oxidized thioredoxin  (cytosol)
   Genes: SAG0130_RS114350
Subsystem: ROS detoxification

1. Hypotaurine:NAD+ Oxidoreductase
   H2O + Hypotaurine + NAD+ <-> H+ + NADH + Taurine  (cytosol)
   Genes: WP_000043879.1
2. L-arginine:taurine amidinotransferase
   L-arginine + Taurine <-> Ornithine + Taurocyamine  (cytosol)
   Genes: SAG0130_RS113525 or fsa [WP_000873297.1] or SAG0130_RS119375 or SAG0130_RS113890
Subsystem: Taurine and hypotaurine metabolism

1. triphosphoribosyl-dephospho-CoA synthase
   ATP + Dephospho-CoA + H+ <-> Adenine + 2-(5-triphosphoribosyl)-3-dephospho-CoA  (cytosol)
   Genes: SAG0130_RS118055 or upp [WP_000514490.1] or SAG0130_RS111275 or QOR44_RS02145 [WP_000156042.1]
2. Peptide-methionine thioredoxin-disulfide S-oxidoreductase
   H2O + Peptide-L-methionine + Oxidized thioredoxin <-> Peptide-L-methionine (R)-S-oxide + Reduced thioredoxin  (cytosol)
   Genes: SAG0130_RS115870
Subsystem: Others

1. ATP:Pantothenate 4-Phosphotransferase, EC 2.7.1.33
   N-[(R)-pantothenoyl]-L-cysteinate + ATP <-> N-((R)-4-Phosphopantothenoyl)-L-cysteine + ADP + H+  (cytosol)
   Genes: SAG0130_RS115780
Subsystem: CoA catabolism